AGORA2 Escherichia coli O104 H4 str 11 03439, a genome-scale metabolic model of Escherichia coli O104 H4 str 11 03439: subsystems with one or two reactions

Toluene degradation
1. (3S)-3-Hydroxyacyl-CoA:NAD+ oxidoreductase
   (Hydroxymethylphenyl)succinyl-CoA + NAD+ <-> Benzoylsuccinyl-CoA + H+ + NADH  (cytosol)
   Genes: BAE62_RS24075 or BAE62_RS05685
2. 4-Carboxymethyl-4-methylbut-2-en-1,4-olide methylmutase
   4-Methylmuconolactone <-> 3-Methylmuconolactone  (cytosol)
   Genes: WP_001295318.1

Carbon fixation pathways in prokaryotes
1. 3-Hydroxypropionyl-CoA hydro-lyase
   3-hydroxypropanoyl-CoA(4-) <-> H2O + acryloyl-CoA(4-)  (cytosol)
   Genes: (BAE62_RS05685 or BAE62_RS24075) or (BAE62_RS18220 or WP_001069467.1)

Glycine, serine and threonine metabolism
1. 2-Aminobut-2-enoate aminohydrolase (spontaneous)
   2-Aminobut-2-enoate + H2O <-> 2-Oxobutanoate + Ammonium  (cytosol)
   Genes: BAE62_RS21410

Ether lipid metabolism
1. Acyl-CoA:1-O-alk-1-enyl-glycero-3-phosphocholine 2-O-acyltransferase
   Acyl coenzyme A + 1-Alkenylglycerophosphocholine <-> Choline plasmalogen + CoA + H+  (cytosol)
   Genes: WP_001213855.1

Atrazine degradation
1. biuret amidohydrolase
   Biuret + H2O <-> Allophanate + Ammonium  (cytosol)
   Genes: BAE62_RS02300 or WP_000114984.1
2. Biuret amidohydrolase
   Biuret + H2O + H+ <-> CO2 + Ammonium + Urea  (cytosol)
   Genes: WP_000114984.1 or BAE62_RS02300

Transport, extracellular
1. Benzamide diffusion extracellular to periplasm
   Benzamide [extracellular space] <-> Benzamide [periplasm]

C5-branched dibasic acid metabolism
1. (3S)-citryl-CoA oxaloacetate-lyase (acetyl-CoA-forming)
   (3S)-Citryl-CoA <-> Acetyl-CoA + H+ + Oxaloacetate  (cytosol)
   Genes: WP_000478702.1 or BAE62_RS06800

Oxidative phosphorylation
1. Cytochrome c peroxidase, EC 1.11.1.5
   2 Ferrocytochrome C + Hydrogen peroxide + 2 H+ -> 2 Ferricytochrome c + 2 H2O  (cytosol)
   Genes: WP_000784821.1
2. Inorganic Diphosphatase, EC 3.6.1.1
   H2O + Diphosphate -> H+ + 2 phosphate  (cytosol)
   Genes: WP_000055072.1 or BAE62_RS08940

Biosynthesis of siderophore group nonribosomal peptides
1. isochorismatase, EC 3.3.2.1
   H2O + Isochorismate -> 2,3-Dihydro-2,3-dihydroxybenzoate + Pyruvate  (cytosol)
   Genes: BAE62_RS12985 or WP_001007142.1
2. 2,3-dihydro-2,3-dihydroxybenzoate dehydrogenase, EC 1.3.1.28
   2,3-Dihydro-2,3-dihydroxybenzoate + NAD+ <-> 2,3-Dihydroxybenzoate + H+ + NADH  (cytosol)
   Genes: BAE62_RS12990

Polyketide sugar unit biosynthesis
1. CDP-4-dehydro-3,6-dideoxy-D-glucose:NAD+ 3-oxydoreductase
   CDP-4-dehydro-3-6-dideoxy-D-glucose + H2O + NAD+ <-> CDP-4-dehydro-6-deoxy-D-glucose + H+ + NADH  (cytosol)
   Genes: WP_000667068.1
2. CDP-4-dehydro-3,6-dideoxy-D-glucose:NADP+ 3-oxydoreductase
   CDP-4-dehydro-3-6-dideoxy-D-glucose + H2O + NADP+ <-> CDP-4-dehydro-6-deoxy-D-glucose + H+ + NADPH  (cytosol)
   Genes: WP_000667068.1

Nicotine degradation
1. 2,3-Dimethylmalate pyruvate-lyase
   2,3-Dimethylmalate <-> Propionate + Pyruvate  (cytosol)
   Genes: WP_000639996.1
2. Methylitaconate delta2-delta3-isomerase
   Methylitaconate <-> 2,3-Dimethylmaleate  (cytosol)
   Genes: WP_000151588.1

Primary amine metabolism
1. NADH:trimethylamine-N-oxide oxidoreductase, irreversible
   FAD + H2O + trimethylamine -> FADH2 + H+ + Trimethylamine N-oxide  (cytosol)
   Genes: BAE62_RS21180 or BAE62_RS19540
2. NADH:trimethylamine-N-oxide oxidorductase, irreversible
   2 H+ + NADH + Trimethylamine N-oxide -> H2O + NAD+ + trimethylamine  (cytosol)
   Genes: BAE62_RS21180 or BAE62_RS19540

Diterpenoid biosynthesis
1. (Gibberellin-9),2-oxoglutarate:oxygen oxidoreductase (3beta-hydroxylating)
   2-Oxoglutarate + Gibberellin A9 + O2 <-> CO2 + Gibberellin A4 + Succinate  (cytosol)
   Genes: WP_000004044.1
2. (Gibberellin-20),2-oxoglutarate:oxygen oxidoreductase (3beta-hydroxylating)
   2-Oxoglutarate + Gibberellin 20 + O2 -> CO2 + Gibberellin 1 + Succinate  (cytosol)
   Genes: WP_000004044.1

Heparan sulfate degradation
1. B-galactosidase (Lactulose)
   H2O + Lactulose -> D-Fructose + D-Galactose  (cytosol)
   Genes: 1240775.3.2385_12.peg or 1240775.3.257_12.peg

tRNA Charging
1. glutamyl-tRNA reductase, EC 1.2.1.70
   L-Glutamyl-tRNA(Glu) + H+ + NADPH -> L-Glutamate 1-semialdehyde + NADP+ + tRNA (Glu)  (cytosol)
   Genes: BAE62_RS07290 or WP_000173200.1
2. Glutamyl-tRNA synthetase, EC 6.1.1.17
   ATP + L-glutamate + tRNA (Glu) -> AMP + L-Glutamyl-tRNA(Glu) + Diphosphate  (cytosol)
   Genes: BAE62_RS24495

Glycosphingolipid metabolism
1. Beta-Galactosidase, EC 3.2.1.23
   gibberellin A1(1-) + H2O -> GA2 + D-Galactose  (cytosol)
   Genes: BAE62_RS11820

Arachidonic acid metabolism
1. Glutathione Peroxidase, EC 1.11.1.9
   5(S)-HPETE(1-) + 2 Reduced glutathione -> 5(S)-HETE + Oxidized glutathione + H2O  (cytosol)
   Genes: BAE62_RS17190 or WP_001154183.1

Bile acid synthesis
1. Propanoyl Coenzyme A C-Acyltransferase cytosolic
   3a,7a-Dihydroxy-5b-24-oxocholestanoyl-CoA + CoA -> chenodeoxycholoyl coenzyme a + Propanoyl-CoA  (cytosol)
   Genes: WP_001386606.1 or BAE62_RS11810
2. Alcohol Dehydrogenase Bile Acid Biosynthesis
   NAD+ + 5beta-cholestane-3alpha,7alpha,26-triol <-> H+ + NADH + 3alpha,7alpha-dihydroxy-5beta-cholestan-26-al  (cytosol)
   Genes: BAE62_RS15740 or BAE62_RS14320 or BAE62_RS09155 or BAE62_RS05870 or BAE62_RS11730 or BAE62_RS28395 or WP_001386983.1 or WP_000061766.1 or WP_000737352.1 or BAE62_RS04010

Taurine and hypotaurine metabolism
1. 3-Sulfoalanine Carboxy-Lyase, EC 4.1.1.15, 4.1.1.29
   L-cysteate(1-) + H+ -> CO2 + Taurine  (cytosol)
   Genes: WP_001295380.1 or WP_000978647.1
2. L-arginine:taurine amidinotransferase
   L-arginine + Taurine <-> Ornithine + Taurocyamine  (cytosol)
   Genes: WP_000130189.1 or BAE62_RS06270 or BAE62_RS10010 or BAE62_RS24765 or BAE62_RS18645

Histone phosphorylation
1. [Protein]-L-serine epimerase
   Protein serine <-> [Protein]-D-serine  (cytosol)
   Genes: WP_000201827.1 or BAE62_RS06380
2. ATP:protein-L-histidine N(pi)-phosphotransferase
   ATP + Protein histidine -> ADP + H+ + Protein N-pros-phosphohistidine  (cytosol)
   Genes: WP_000095707.1 or BAE62_RS01445 or BAE62_RS23850

Limonene and pinene degradation
1. cis-2-Methyl-5-isopropylhexa-2,5-dienal dehydrogenase
   cis-2-Methyl-5-isopropylhexa-2,5-dienal + H2O + NAD+ <-> cis-2-Methyl-5-isopropylhexa-2,5-dienoic acid + 2 H+ + NADH  (cytosol)
   Genes: WP_000799956.1 or BAE62_RS03000 or WP_001289162.1
2. trans-2-Methyl-5-isopropylhexa-2,5-dienal dehydrogenase
   H2O + NAD+ + trans-2-Methyl-5-isopropylhexa-2,5-dienal <-> 2 H+ + NADH + trans-2-Methyl-5-isopropylhexa-2,5-dienoic acid  (cytosol)
   Genes: WP_001289162.1 or BAE62_RS03000 or WP_000799956.1

Naphthalene degradation
1. Spore photoproduct lyase (EC 4.1.99.-)
   2-Methylnaphthalene + Fumarate -> Naphthyl-2-methyl-succinic acid  (cytosol)
   Genes: WP_001076997.1
2. Acetyl-CoA:acetoacetyl-CoA transferase, alpha subunit (EC 2.8.3.8), EC 2.8.3.-
   Naphthyl-2-methyl-succinic acid + Succinyl-CoA <-> Naphthyl-2-methyl-succinyl-CoA + Succinate  (cytosol)
   Genes: BAE62_RS17100 and BAE62_RS17100

D-Arginine and D-ornithine metabolism
1. Ornithine racemase
   Ornithine <-> D-ornithinium(1+)  (cytosol)
   Genes: BAE62_RS24075 or BAE62_RS05685

Cyanoamino acid metabolism
1. (Z)-phenylacetaldehyde-oxime hydro-lyase
   (Z)-Phenylacetaldehyde oxime <-> Benzyl cyanide + H2O  (cytosol)
   Genes: BAE62_RS07790 or WP_000197840.1 or BAE62_RS07185

CoA catabolism
1. (R)-Pantetheine Amidohydrolase, EC 3.5.1.92
   H2O + pantetheine -> cysteaminium + (R)-Pantothenate  (cytosol)
   Genes: WP_000368485.1 or BAE62_RS17635
2. ATP:Pantothenate 4-Phosphotransferase, EC 2.7.1.33
   N-[(R)-pantothenoyl]-L-cysteinate + ATP <-> N-((R)-4-Phosphopantothenoyl)-L-cysteine + ADP + H+  (cytosol)
   Genes: BAE62_RS07355

Lipoate metabolism
1. RE1944, EC 2.3.1.65
   ATP + Lipoate <-> lipoyl-AMP(1-) + Diphosphate  (cytosol)
   Genes: BAE62_RS09880 or BAE62_RS09875

Carbon fixation in photosynthetic organisms
1. Sedoheptulose 1,7-bisphosphate 1-phosphohydrolase
   H2O + Sedoheptulose 1,7-bisphosphate -> phosphate + Sedoheptulose 7-phosphate  (cytosol)
   Genes: BAE62_RS22160

Isoquinoline alkaloid biosynthesis
1. S-Adenosyl-L-methionine:unsaturated-phospholipid methyltransferase
   S-Adenosyl-L-methionine + Phospholipid olefinic fatty acid <-> S-Adenosyl-L-homocysteine + H+ + Phospholipid methylene fatty acid  (cytosol)
   Genes: BAE62_RS05630